One subsystem of EMBL GEMs Faecalitalea cylindroides T2 87, a genome-scale metabolic model of Faecalitalea cylindroides T2 87: 3 reactions and 2 genes.
The model file names no subsystems; reactions are grouped by the subsystem or pathway that their identifiers have in BiGG, VMH, KEGG or MetaCyc, so a group may be only a fragment of its pathway.

1. Malic enzyme (NAD), EC 1.1.1.39
   L-Malate + Nicotinamide adenine dinucleotide -> CO2 + Nicotinamide adenine dinucleotide - reduced + Pyruvate  (cytosol)
   Genes: WP_081459282.1

2. Malic enzyme (NADP), EC 1.1.1.40
   L-Malate + Nicotinamide adenine dinucleotide phosphate -> CO2 + Nicotinamide adenine dinucleotide phosphate - reduced + Pyruvate  (cytosol)
   Genes: WP_081459282.1

3. Inorganic diphosphatase, EC 3.6.1.1
   H2O + Diphosphate -> H+ + 2 Phosphate  (cytosol)
   Genes: WP_015535424.1

Genes: WP_081459282.1, WP_015535424.1

Subsystem: Anaplerotic Reactions